Lactobacillus paracasei strain KL1 (Tjmoutinho/Lactobacillus): D-Glutamine and D-glutamate metabolism
Organism: Lacticaseibacillus paracasei
3 reactions and 3 genes.
The model file names no subsystems; reactions are grouped by the subsystem or pathway that their identifiers have in BiGG, VMH, KEGG or MetaCyc, so a group may be only a fragment of its pathway.

reaction | equation | compartment | EC | gene rule | PMID
glutamate racemase | L-Glutamate ⇌ D-Glutamate | cytosol | 5.1.1.3 | 1597_._28_._peg_._1656 or 1597_._28_._peg_._2306 | -
UDP-N-acetylmuramoyl-L-alanine:D-glutamate ligase(ADP-forming) | ATP + D-Glutamate + UDP-N-acetylmuramoyl-L-alanine → ADP + Phosphate + H+ + UDP-N-acetylmuramoyl-L-alanyl-D-glutamate | cytosol | 6.3.2.9 | 1597_._28_._peg_._1156 | -
UDP-N-acetylmuramate:L-alanine ligase (ADP-forming) | ATP + L-Alanine + UDP-MurNAc → ADP + Phosphate + H+ + UDP-N-acetylmuramoyl-L-alanine | cytosol | 6.3.2.8 | - | -

Genes: 1597_._28_._peg_._1156, 1597_._28_._peg_._1656, 1597_._28_._peg_._2306